Pathway: Valine, leucine and isoleucine degradation - Brucella suis ZW046
KEGG pathway bsg00280
Organism: Brucella suis ZW046 (Prokaryotes > Bacteria > Alphaproteobacteria > Brucella)
Derived from the reference map by orthology, which does not show that the pathway is active here.
Class: Metabolism > Amino acid metabolism

## Leucine degradation, leucine => acetoacetate + acetyl-CoA (module M00036, partly present)
Step 1: L-Leucine <=> 4-Methyl-2-oxopentanoate. Reaction R01090. No gene is listed for this step.
Step 2: 4-Methyl-2-oxopentanoate + Enzyme N6-(lipoyl)lysine => [Dihydrolipoyllysine-residue (2-methylpropanoyl)transferase] S-(3-methylbutanoyl)dihydrolipoyllysine. 4-Methyl-2-oxopentanoate + Thiamin diphosphate <=> 3-Methyl-1-hydroxybutyl-ThPP + CO2 (R07601, EC 1.2.4.4). Catalysed by 2-oxoisovalerate dehydrogenase E1 component subunit alpha: IY72_13210; 2-oxoisovalerate dehydrogenase E1 component subunit beta: IY72_13215; 2-oxoisovalerate dehydrogenase E1 component: IY72_17185. Then: 3-Methyl-1-hydroxybutyl-ThPP + Enzyme N6-(lipoyl)lysine <=> [Dihydrolipoyllysine-residue (2-methylpropanoyl)transferase] S-(3-methylbutanoyl)dihydrolipoyllysine + Thiamin diphosphate (R07602, EC 1.2.4.4). Catalysed by 2-oxoisovalerate dehydrogenase E1 component subunit alpha: IY72_13210; 2-oxoisovalerate dehydrogenase E1 component subunit beta: IY72_13215; 2-oxoisovalerate dehydrogenase E1 component: IY72_17185.
Step 3: [Dihydrolipoyllysine-residue (2-methylpropanoyl)transferase] S-(3-methylbutanoyl)dihydrolipoyllysine => 3-Methylbutanoyl-CoA + Enzyme N6-(dihydrolipoyl)lysine. 3-Methylbutanoyl-CoA + Enzyme N6-(dihydrolipoyl)lysine <=> CoA + [Dihydrolipoyllysine-residue (2-methylpropanoyl)transferase] S-(3-methylbutanoyl)dihydrolipoyllysine (R04097, EC 2.3.1.168). Catalysed by 2-oxoisovalerate dehydrogenase E2 component (dihydrolipoyl transacylase): IY72_13220.
Step 4: Enzyme N6-(dihydrolipoyl)lysine => Enzyme N6-(lipoyl)lysine. Enzyme N6-(dihydrolipoyl)lysine + NAD+ <=> Enzyme N6-(lipoyl)lysine + NADH + H+ (R07618, EC 1.8.1.4). Catalysed by dihydrolipoyl dehydrogenase: IY72_05340, IY72_09155, IY72_13225.
Step 5: From the product of step 3: 3-Methylbutanoyl-CoA => 3-Methylcrotonyl-CoA. 3-Methylbutanoyl-CoA + FAD <=> 3-Methylcrotonyl-CoA + FADH2 (R04095, EC 1.3.8.4, 1.3.8.7). Catalysed by acyl-CoA dehydrogenase: IY72_14960; isovaleryl-CoA dehydrogenase: IY72_10840.
Step 6: 3-Methylcrotonyl-CoA => 3-Methylglutaconyl-CoA. ATP + 3-Methylcrotonyl-CoA + HCO3- <=> ADP + Orthophosphate + 3-Methylglutaconyl-CoA (R04138, EC 6.4.1.4). Catalysed by 3-methylcrotonyl-CoA carboxylase alpha subunit: IY72_10830; 3-methylcrotonyl-CoA carboxylase beta subunit: IY72_10835.
Step 7: 3-Methylglutaconyl-CoA <=> (S)-3-Hydroxy-3-methylglutaryl-CoA. (S)-3-Hydroxy-3-methylglutaryl-CoA <=> 3-Methylglutaconyl-CoA + H2O (R02085, EC 4.2.1.18). Catalysed by methylglutaconyl-CoA hydratase: IY72_10815.
Step 8: (S)-3-Hydroxy-3-methylglutaryl-CoA => Acetoacetate. (S)-3-Hydroxy-3-methylglutaryl-CoA <=> Acetyl-CoA + Acetoacetate (R01360, EC 4.1.3.4). Catalysed by hydroxymethylglutaryl-CoA lyase: IY72_10825.

## Propanoyl-CoA metabolism, propanoyl-CoA => succinyl-CoA (module M00741, partly present)
Step 1: Propanoyl-CoA => (S)-Methylmalonyl-CoA. ATP + Propanoyl-CoA + HCO3- <=> ADP + Orthophosphate + (S)-Methylmalonyl-CoA (R01859, EC 6.4.1.3). Catalysed by propionyl-CoA carboxylase alpha subunit: IY72_05635.
Step 2: (S)-Methylmalonyl-CoA <=> (R)-Methylmalonyl-CoA. (R)-Methylmalonyl-CoA <=> (S)-Methylmalonyl-CoA (R02765, EC 5.1.99.1). Catalysed by methylmalonyl-CoA/ethylmalonyl-CoA epimerase: IY72_03830.
Step 3: (R)-Methylmalonyl-CoA <=> Succinyl-CoA (R00833, EC 5.4.99.2). Catalysed by methylmalonyl-CoA mutase: IY72_05640.

## Further reactions
  3-Methyl-2-oxobutanoic acid + Thiamin diphosphate => 2-Methyl-1-hydroxypropyl-ThPP. 3-Methyl-2-oxobutanoic acid + Thiamin diphosphate <=> 2-Methyl-1-hydroxypropyl-ThPP + CO2 (R07599, EC 1.2.4.4). Catalysed by 2-oxoisovalerate dehydrogenase E1 component subunit alpha: IY72_13210; 2-oxoisovalerate dehydrogenase E1 component subunit beta: IY72_13215; 2-oxoisovalerate dehydrogenase E1 component: IY72_17185.
  2-Methyl-1-hydroxypropyl-ThPP + Enzyme N6-(lipoyl)lysine <=> [Dihydrolipoyllysine-residue (2-methylpropanoyl)transferase] S-(2-methylpropanoyl)dihydrolipoyllysine + Thiamin diphosphate (R07600, EC 1.2.4.4). Catalysed by 2-oxoisovalerate dehydrogenase E1 component subunit alpha: IY72_13210; 2-oxoisovalerate dehydrogenase E1 component subunit beta: IY72_13215; 2-oxoisovalerate dehydrogenase E1 component: IY72_17185.
  (S)-3-Methyl-2-oxopentanoic acid + Thiamin diphosphate => 2-Methyl-1-hydroxybutyl-ThPP. (S)-3-Methyl-2-oxopentanoic acid + Thiamin diphosphate <=> 2-Methyl-1-hydroxybutyl-ThPP + CO2 (R07603, EC 1.2.4.4). Catalysed by 2-oxoisovalerate dehydrogenase E1 component subunit alpha: IY72_13210; 2-oxoisovalerate dehydrogenase E1 component subunit beta: IY72_13215; 2-oxoisovalerate dehydrogenase E1 component: IY72_17185.
  Enzyme N6-(lipoyl)lysine + 2-Methyl-1-hydroxybutyl-ThPP => [Dihydrolipoyllysine-residue (2-methylpropanoyl)transferase] S-(2-methylbutanoyl)dihydrolipoyllysine + Thiamin diphosphate. 2-Methyl-1-hydroxybutyl-ThPP + Enzyme N6-(lipoyl)lysine <=> [Dihydrolipoyllysine-residue (2-methylpropanoyl)transferase] S-(2-methylbutanoyl)dihydrolipoyllysine + Thiamin diphosphate (R07604, EC 1.2.4.4). Catalysed by 2-oxoisovalerate dehydrogenase E1 component subunit alpha: IY72_13210; 2-oxoisovalerate dehydrogenase E1 component subunit beta: IY72_13215; 2-oxoisovalerate dehydrogenase E1 component: IY72_17185.
  [Dihydrolipoyllysine-residue (2-methylpropanoyl)transferase] S-(2-methylbutanoyl)dihydrolipoyllysine => (S)-2-Methylbutanoyl-CoA + Enzyme N6-(dihydrolipoyl)lysine. (S)-2-Methylbutanoyl-CoA + Enzyme N6-(dihydrolipoyl)lysine <=> CoA + [Dihydrolipoyllysine-residue (2-methylpropanoyl)transferase] S-(2-methylbutanoyl)dihydrolipoyllysine (R03174, EC 2.3.1.168). Catalysed by 2-oxoisovalerate dehydrogenase E2 component (dihydrolipoyl transacylase): IY72_13220.
  (S)-2-Methylbutanoyl-CoA => 2-Methylbut-2-enoyl-CoA. (S)-2-Methylbutanoyl-CoA + Acceptor <=> 2-Methylbut-2-enoyl-CoA + Reduced acceptor (R03172, EC 1.3.8.1, 1.3.8.7). Catalysed by butyryl-CoA dehydrogenase: IY72_12860; acyl-CoA dehydrogenase: IY72_14960.
  2-Methylbut-2-enoyl-CoA => (2S,3S)-3-Hydroxy-2-methylbutanoyl-CoA. (2S,3S)-3-Hydroxy-2-methylbutanoyl-CoA <=> 2-Methylbut-2-enoyl-CoA + H2O (R04204, EC 4.2.1.17). Catalysed by enoyl-CoA hydratase: IY72_10735, IY72_09940, IY72_07565, IY72_11720, IY72_16425; 3-hydroxyacyl-CoA dehydrogenase / enoyl-CoA hydratase / 3-hydroxybutyryl-CoA epimerase: IY72_14930.
  (2S,3S)-3-Hydroxy-2-methylbutanoyl-CoA <=> 2-Methylacetoacetyl-CoA. (2S,3S)-3-Hydroxy-2-methylbutanoyl-CoA + NAD+ <=> 2-Methylacetoacetyl-CoA + NADH + H+ (R04203, EC 1.1.1.35). Catalysed by 3-hydroxyacyl-CoA dehydrogenase / enoyl-CoA hydratase / 3-hydroxybutyryl-CoA epimerase: IY72_14930.
  Acetyl-CoA <=> Acetoacetyl-CoA. 2 Acetyl-CoA <=> CoA + Acetoacetyl-CoA (R00238, EC 2.3.1.9). Catalysed by acetyl-CoA C-acetyltransferase: IY72_14935, IY72_14095, IY72_12865, IY72_08455.
  [Dihydrolipoyllysine-residue (2-methylpropanoyl)transferase] S-(2-methylpropanoyl)dihydrolipoyllysine => 2-Methylpropanoyl-CoA + Enzyme N6-(dihydrolipoyl)lysine. 2-Methylpropanoyl-CoA + Enzyme N6-(dihydrolipoyl)lysine <=> CoA + [Dihydrolipoyllysine-residue (2-methylpropanoyl)transferase] S-(2-methylpropanoyl)dihydrolipoyllysine (R02662, EC 2.3.1.168). Catalysed by 2-oxoisovalerate dehydrogenase E2 component (dihydrolipoyl transacylase): IY72_13220.
  2-Methylpropanoyl-CoA => 2-Methylprop-2-enoyl-CoA. 2-Methylpropanoyl-CoA + Acceptor <=> 2-Methylprop-2-enoyl-CoA + Reduced acceptor (R02661, EC 1.3.8.1, 1.3.8.7). Catalysed by butyryl-CoA dehydrogenase: IY72_12860; acyl-CoA dehydrogenase: IY72_14960.
  2-Methylprop-2-enoyl-CoA => (S)-3-Hydroxyisobutyryl-CoA. 2-Methylprop-2-enoyl-CoA + H2O <=> (S)-3-Hydroxyisobutyryl-CoA (R04224, EC 4.2.1.17). Catalysed by enoyl-CoA hydratase: IY72_10735, IY72_09940, IY72_07565, IY72_11720, IY72_16425; 3-hydroxyacyl-CoA dehydrogenase / enoyl-CoA hydratase / 3-hydroxybutyryl-CoA epimerase: IY72_14930.
  (S)-3-Hydroxyisobutyrate <=> (S)-Methylmalonate semialdehyde. (S)-3-Hydroxyisobutyrate + NAD+ <=> (S)-Methylmalonate semialdehyde + NADH + H+ (R05066, EC 1.1.1.31). Catalysed by 3-hydroxyisobutyrate dehydrogenase: IY72_06245, IY72_04455.
  (S)-Methylmalonate semialdehyde => Methylmalonate. (S)-Methylmalonate semialdehyde + NAD+ + H2O <=> Methylmalonate + NADH + H+ (R03869, EC 1.2.1.3). Catalysed by aldehyde dehydrogenase (NAD+): IY72_16020, IY72_13945.
  3-Methylcrotonyl-CoA <=> 3-Hydroxyisovaleryl-CoA. 3-Hydroxyisovaleryl-CoA <=> 3-Methylcrotonyl-CoA + H2O (R04137, EC 4.2.1.17). Catalysed by enoyl-CoA hydratase: IY72_10735, IY72_09940, IY72_07565, IY72_11720, IY72_16425; 3-hydroxyacyl-CoA dehydrogenase / enoyl-CoA hydratase / 3-hydroxybutyryl-CoA epimerase: IY72_14930.
  Acetoacetate => Acetoacetyl-CoA. ATP + Acetoacetate + CoA <=> AMP + Diphosphate + Acetoacetyl-CoA (R01357, EC 6.2.1.16). Catalysed by acetoacetyl-CoA synthetase: IY72_10845.
  2-Methyl-3-oxopropanoate => Propanoyl-CoA. 2-Methyl-3-oxopropanoate + CoA + NAD+ <=> Propanoyl-CoA + CO2 + NADH + H+ (R00922, EC 1.2.1.27). Catalysed by malonate-semialdehyde dehydrogenase (acetylating) / methylmalonate-semialdehyde dehydrogenase: IY72_14395, IY72_08750.
  L-3-Aminoisobutanoate <=> (S)-Methylmalonate semialdehyde. L-Alanine + (S)-Methylmalonate semialdehyde <=> Pyruvate + L-3-Aminoisobutanoate (R04187, EC 2.6.1.18). Catalysed by beta-alanine--pyruvate transaminase: IY72_15565.
